AGORA2 Pseudomonas putida S16: Vitamin B12 metabolism
Organism: Pseudomonas putida S16
33 reactions and 31 genes.
Reactions are grouped by the subsystem they have in other AGORA2 strains.

1. Cobinamide adenyltransferase (CBIAT), EC 2.5.1.17
   ATP + Cobinamide + H+ <=> Adenosyl cobinamide + triphosphate(5-)  (cytoplasm)
   Genes: PPS_RS06795

2. Adenosyl cobinamide kinase (ADOCBIK), EC 2.7.1.156
   Adenosyl cobinamide + ATP => Adenosyl cobinamide phosphate + ADP + H+  (cytoplasm)
   Genes: PPS_RS06825

3. Adenosyl cobinamide phosphate guanyltransferase (ACBIPGT), EC 2.7.1.156
   Adenosyl cobinamide phosphate + GTP + H+ => Adenosine-GDP-cobinamide + Diphosphate  (cytoplasm)
   Genes: 1042876.5.1338_35.peg

4. Adenosylcobalamin 5-phosphate synthase (ADOCBLS), EC 3.1.3.73
   Adenosine-GDP-cobinamide + N1-(alpha-D-ribosyl)-5,6-dimethylbenzimidazole => Adenosylcobalamin + GMP + H+  (cytoplasm)
   Genes: 1042876.5.1341_38.peg

5. Adenosyl cobinamide kinase (GTP) (ADOCBIK2), EC 2.7.1.156
   Adenosyl cobinamide + GTP => Adenosyl cobinamide phosphate + GDP + H+  (cytoplasm)
   Genes: PPS_RS06825

6. precorrin-3B C17-methyltransferase (CPC3MT), EC 2.1.1.131
   S-Adenosyl-L-methionine + cobalt-precorrin 3 => S-Adenosyl-L-homocysteine + cobalt-precorrin 4  (cytoplasm)
   Genes: 1042876.5.2942_8.peg or 1042876.5.4751_7_8.peg or 1042876.5.4751_7_8.peg

7. S adenosyl L methionine precorrin 1 C methyltransferase (P1CM)
   S-Adenosyl-L-methionine + Precorrin 1 <=> S-Adenosyl-L-homocysteine + dihydrosirohydrochlorin  (cytoplasm)
   Genes: PPS_RS08575 or PPS_RS17700

8. S adenosyl L methionine uroporphyrinogen III C methyltransferase (UPP3MT3)
   S-Adenosyl-L-methionine + Uroporphyrinogen III <=> S-Adenosyl-L-homocysteine + H+ + Precorrin 1  (cytoplasm)
   Genes: PPS_RS08575 or PPS_RS17700

9. precorrin-2 C20-methyltransferase (PC20M), EC 2.1.1.130
   S-Adenosyl-L-methionine + dihydrosirohydrochlorin => S-Adenosyl-L-homocysteine + H+ + Precorrin 3 A  (cytoplasm)
   Genes: 1042876.5.4752.peg

10. Cobalamin biosynthesis protein CobG (PRE3A), EC 1.14.13.83
   H+ + 0.5 O2 + Precorrin 3 A => Precorrin 3B  (cytoplasm)
   Genes: 1042876.5.4754_40.peg

11. precorrin-3B C17-methyltransferase (PC17M), EC 2.1.1.131
   S-Adenosyl-L-methionine + Precorrin 3B => S-Adenosyl-L-homocysteine + 3 H+ + Precorrin 4  (cytoplasm)
   Genes: 1042876.5.2942_8.peg or 1042876.5.4751_7_8.peg or 1042876.5.4751_7_8.peg

12. precorrin-4 C11-methyltransferase (PC11M), EC 2.1.1.133
   S-Adenosyl-L-methionine + Precorrin 4 => S-Adenosyl-L-homocysteine + H+ + Precorrin 5  (cytoplasm)
   Genes: 1042876.5.2943.peg

13. Precorrin 5 <=> Precorrin 6X (R05219), EC 2.1.1.152
   S-Adenosyl-L-methionine + H2O + Precorrin 5 => Acetate + S-Adenosyl-L-homocysteine + H+ + Precorrin 6A  (cytoplasm)
   Genes: 1042876.5.3312.peg

14. precorrin-6A reductase (PC6AR), EC 1.3.1.54
   H+ + NADPH + Precorrin 6A => NADP+ + Precorrin 6B  (cytoplasm)
   Genes: 1042876.5.4758_16.peg

15. precorrin-6Y C5,15-methyltransferase (decarboxylating) (PC6YM), EC 2.1.1.132
   2 S-Adenosyl-L-methionine + Precorrin 6B => 2 S-Adenosyl-L-homocysteine + CO2 + 2 H+ + Precorrin 8  (cytoplasm)
   Genes: 1042876.5.4756_22_18.peg

16. precorrin-8X methylmutase (PC8XM), EC 5.4.1.2
   H+ + Precorrin 8 => Hydrogenobyrinate  (cytoplasm)
   Genes: 1042876.5.4753_25.peg

17. Hydrogenobyrinate  <=> Hydrogenobyrinate a,c diamide (R05224), EC 6.3.5.9, 6.3.5.11
   2 ATP + 2 L-glutamine + H2O + Hydrogenobyrinate => 2 ADP + 2 L-glutamate + H+ + Hydrogenobyrinate a,c diamide + Diphosphate  (cytoplasm)
   Genes: 1042876.5.1333_28.peg

18. cobaltochelatase (COCHL), EC 6.6.1.2
   ATP + Co2+ + H2O + Hydrogenobyrinate a,c diamide => ADP + Cob(II)yrinate a,c diamide + 3 H+ + phosphate  (cytoplasm)
   Genes: 1042876.5.2628_49.peg or 1042876.5.2630_48.peg or 1042876.5.2631_47.peg

19. cob(II)yrinic acid a,c-diamide reductase (CYRDAR), EC 1.16.8.1
   2 Cob(II)yrinate a,c diamide + NADH => 2 Cob(I)yrinate a,c diamide + H+ + NAD+  (cytoplasm)
   Genes: PPS_RS06805

20. cob(I)yrinic acid a,c-diamide adenosyltransferase (CYRDAAT), EC 2.5.1.17
   ATP + Cob(I)yrinate a,c diamide + H+ => Adenosyl cobyrinate diamide + triphosphate(5-)  (cytoplasm)
   Genes: 1042876.5.1332_29.peg or 1042876.5.4419_30.peg

21. adenosylcobyric acid synthase (glutamine-hydrolysing) (ADCYRS), EC 6.3.5.10
   Adenosyl cobyrinate diamide + 4 ATP + 4 L-glutamine + 4 H2O => adenosyl-cobyric acid + 4 ADP + 4 L-glutamate + 4 H+ + 4 phosphate  (cytoplasm)
   Genes: 1042876.5.1337.peg

22. adenosylcobinamide-phosphate synthase (ADCPS2), EC 6.3.1.10
   adenosyl-cobyric acid + D-1-Aminopropan-2-ol O-phosphate + ATP => Adenosyl cobinamide phosphate + ADP + H+ + phosphate  (cytoplasm)
   Genes: 1042876.5.1335_33.peg

23. sirohydrochlorin dehydrogenase (NAD) (SHCHD2), EC 1.3.1.76, 2.1.1.107
   dihydrosirohydrochlorin + NAD+ => H+ + NADH + sirohydrochlorin  (cytoplasm)
   Genes: 1042876.5.1677_2.peg or 1042876.5.3486_1_2.peg or 1042876.5.3486_1_2.peg

24. sirohydrochlorin ferrochelatase (SHCHF), EC 2.1.1.107, 1.3.1.76, 4.99.1.4
   Fe2+ + sirohydrochlorin => 3 H+ + Siroheme  (cytoplasm)
   Genes: PPS_RS17700

25. Precorrin-5 C1-methyltransferase, step 2 (CPC5MT2)
   S-Adenosyl-L-methionine + Cobalt-precorrin-5b => S-Adenosyl-L-homocysteine + cobalt-precorrin 6  (cytoplasm)
   Genes: 1042876.5.4757_14.peg

26. precorrin-6A reductase (CPC6R), EC 1.3.1.54
   cobalt-precorrin 6 + H+ + NADPH => cobalt-dihydro-precorrin 6 + NADP+  (cytoplasm)
   Genes: 1042876.5.4758_16.peg

27. precorrin-6Y C5,15-methyltransferase (decarboxylating) (CPC6MT), EC 2.1.1.132
   2 S-Adenosyl-L-methionine + cobalt-dihydro-precorrin 6 => 2 S-Adenosyl-L-homocysteine + CO2 + cobalt-precorrin 8 + H+  (cytoplasm)
   Genes: 1042876.5.4756_22_18.peg

28. precorrin-8X methylmutase (CPC8MM), EC 5.4.1.2
   cobalt-precorrin 8 <=> Cobyrinate  (cytoplasm)
   Genes: 1042876.5.4753_25.peg

29. Cob(II)yrinate a,c-diamide synthase (glutamine-hydrolysing) (CYRDAS), EC 6.3.1.-
   2 ATP + Cobyrinate + 2 L-glutamine + H2O => 2 ADP + Cob(II)yrinate a,c diamide + 2 L-glutamate + H+ + Diphosphate  (cytoplasm)
   Genes: 1042876.5.1333_28.peg

30. Oxygen Independent coproporphyrinogen-III oxidase (CPPPGO2), EC 1.3.99.22
   2 S-Adenosyl-L-methionine + Coproporphyrinogen III => 2 CO2 + 2 5-Deoxyadenosine + 2 L-methionine + Protoporphyrinogen IX  (cytoplasm)
   Genes: PPS_RS10215 or PPS_RS18935

31. protoporphyrinogen oxidase (anaerobic) (PPPGO3), EC 1.3.3.4
   3 Fumarate + Protoporphyrinogen IX => Protoporphyrin + 3 Succinate  (cytoplasm)

32. alpha-ribazole 5-phosphate phosphatase (RZ5PP), EC 3.1.3.-
   N1-(5-Phospho-alpha-D-ribosyl)-5,6-dimethylbenzimidazole + H2O => phosphate + N1-(alpha-D-ribosyl)-5,6-dimethylbenzimidazole  (cytoplasm)
   Genes: PPS_RS06835

33. threonine-phosphate decarboxylase (THRPD), EC 4.1.1.81
   H+ + L-Threonine O-3-phosphate => D-1-Aminopropan-2-ol O-phosphate + CO2  (cytoplasm)
   Genes: 1042876.5.1336.peg